A KEGG organism pathway
Organism: Myxococcus sp. SDU36 (Prokaryotes > Bacteria > Myxococcota > Myxococcus)
Projected from a reference pathway through KEGG orthologs, so not all of it need apply to this organism.
Only part of this genome's gene assignments is listed here.

[Genes]
  dnaE (KGD87_18410): DNA polymerase III subunit alpha [K02337; EC 2.7.7.7]
  dnaN (KGD87_27795): DNA polymerase III subunit beta [K02338; EC 2.7.7.7]
  holB (KGD87_03190): DNA polymerase III subunit delta' [K02341; EC 2.7.7.7]
  mutS (KGD87_08650): DNA mismatch repair protein MutS [K03555]
  mutL (KGD87_09155): DNA mismatch repair protein MutL [K03572]
  xseA (KGD87_12525): exodeoxyribonuclease VII large subunit [K03601; EC 3.1.11.6]
  recJ (KGD87_12735): single-stranded-DNA-specific exonuclease [K07462; EC 3.1.-.-]

Name of this pathway: Mismatch repair - Myxococcus sp. SDU36
KEGG pathway myk03430
Class: Genetic Information Processing > Replication and repair
